AGORA2 Blautia nov ERR2230071: Reactions with no subsystem
Organism: Blautia nov ERR2230071
6 reactions and 15 genes.

1. ATP synthase (four protons for one ATP) (ATPS4), EC 3.6.3.14
   ADP [cytosol] + 4 H+ [extracellular space] + phosphate [cytosol] → ATP [cytosol] + H2O [cytosol] + 3 H+ [cytosol]
   Genes: ERR2230071.contigs.RAST.CDS.3125 and ERR2230071.contigs.RAST.CDS.3118 and ERR2230071.contigs.RAST.CDS.3124 and unknown gene and ERR2230071.contigs.RAST.CDS.3126 and ERR2230071.contigs.RAST.CDS.3122 and unknown genes and ERR2230071.contigs.RAST.CDS.3123

2. cytochrome oxidase bd (ubiquinol-8: 2 protons) (CYTBD), EC 1.10.3.14
   2 H+ [cytosol] + 0.5 O2 [cytosol] + Ubiquinol-8 [cytosol] → H2O [cytosol] + 2 H+ [extracellular space] + Ubiquinone-8 [cytosol]
   Genes: unknown genes and (ERR2230071.contigs.RAST.CDS.3064 or ERR2230071.contigs.RAST.CDS.2349) and unknown gene and (ERR2230071.contigs.RAST.CDS.4095 or ERR2230071.contigs.RAST.CDS.1993 or ERR2230071.contigs.RAST.CDS.3063 or ERR2230071.contigs.RAST.CDS.2350) and unknown gene

3. NADH dehydrogenase (menaquinone-8 & 0 protons) (NADH10), EC 1.6.5.3
   H+ + Menaquinone 8 + NADH → Menaquinol 8 + NAD+  (cytosol)
   Genes: ERR2230071.contigs.RAST.CDS.12 or ERR2230071.contigs.RAST.CDS.364 or ERR2230071.contigs.RAST.CDS.363

4. NADH dehydrogenase (ubiquinone-8 ) (NADH5), EC 1.6.5.3
   H+ + NADH + Ubiquinone-8 → NAD+ + Ubiquinol-8  (cytosol)
   Genes: ERR2230071.contigs.RAST.CDS.12 or ERR2230071.contigs.RAST.CDS.363 or ERR2230071.contigs.RAST.CDS.364

5. NADH dehydrogenase (demethylmenaquinone-8 & 0 protons) (NADH9), EC 1.6.5.3
   2-Demethylmenaquinone 8 + H+ + NADH → 2-Demethylmenaquinol 8 + NAD+  (cytosol)
   Genes: ERR2230071.contigs.RAST.CDS.363 or ERR2230071.contigs.RAST.CDS.364 or ERR2230071.contigs.RAST.CDS.12

6. bio1
   0.0030965 10-Formyltetrahydrofolate + 0.0030965 2-Demethylmenaquinone 8 + 0.0030965 5-Methyltetrahydrofolate + 0.0030965 acyl carrier protein + 0.025011 Peptidoglycan polymer (n subunits) + 0.0030965 Adenosylcobalamin + 0.42793 L-alanine + 0.0030965 S-Adenosyl-L-methionine + 0.2467 L-arginine + 0.20083 L-asparagine + 0.20083 L-aspartate + 40.1102 ATP + 0.0030965 calcium(2+) + 0.0030965 Chloride + 0.010648 cardiolipin (tetraoctadecanoyl, n-C18:0) + 0.010648 cardiolipin (14-methyl-hexadecanoyl, anteiso-C17) + 0.010648 cardiolipin (15-methyl-hexadecanoyl, iso-C17) + 0.0030965 CoA + 0.0030965 Co2+ + 0.084104 CTP + 0.0030965 Cu2+ + 0.076147 L-cysteine + 0.017842 dATP + 0.014202 dCTP + 0.014202 dGTP + DNA replication + 0.017842 dTTP + 0.0030965 FAD + 0.0030965 Fe2+ + 0.0030965 Fe3+ + 0.21909 L-glutamine + 0.21909 L-glutamate + 0.50987 Glycine + 0.001806 glycerol teichoic acid (n=45), linked, unsubstituted + 0.001806 glycerol teichoic acid (n=45), linked, D-ala substituted + 0.001806 glycerol teichoic acid (n=45), linked, glucose substituted + 0.0030965 Reduced glutathione + 0.13541 GTP + 35.5403 H2O + 0.079264 L-histidine + 0.2418 L-isoleucine + 0.0030965 potassium + 0.37539 L-leucine + 0.28544 L-lysine + 0.1278 L-methionine + 0.0030965 magnesium + 0.0030965 Mn2+ + 0.0030965 Menaquinone 8 + 0.0030965 NAD+ + 0.0030965 NADP+ + 0.010648 phosphatidylethanolamine (dioctadecanoyl, n-C18:0) + 0.010648 Phosphatidylethanolamine (14-methyl-hexadecanoyl, anteiso-C17) + 0.010648 Phosphatidylethanolamine (15-methyl-hexadecanoyl, iso-C17) + 0.010648 Phosphatidylglycerol (dioctadecanoyl, n-C18:0) + 0.010648 Phosphatidylglycerol (14-methyl-hexadecanoyl, anteiso-C17) + 0.010648 Phosphatidylglycerol (15-methyl-hexadecanoyl, iso-C17) + 0.15452 L-phenylalanine + 0.0030965 Protoheme + 0.18435 L-proline + Protein biosynthesis + 0.0030965 Putrescine + 0.0030965 Pyridoxal 5-phosphate + 0.0030965 Ubiquinone-8 + 0.0030965 Riboflavin + RNA transcription + 0.17946 L-serine + 0.0030965 Siroheme + 0.0030965 sulfate + 0.0030965 Spermidine + 0.001885 minor teichoic acid (acetylgalactosamine glucose phosphate, n=30) + 0.0030965 5,6,7,8-Tetrahydrofolate + 0.0030965 Thiamine diphosphate + 0.21107 L-threonine + 0.047202 L-tryptophan + 0.12068 L-tyrosine + 0.025011 Undecaprenyl diphosphate + 0.090832 UTP + 0.35223 L-valine + 0.0030965 Zinc → 0.025011 Peptidoglycan polymer (n-1 subunits) + 40 ADP + 0.0030965 apoprotein + Produced biomass + 0.0030965 Cobinamide + 0.0030965 5,6-Dimethylbenzimidazole + 40 H+ + 39.9969 phosphate + 0.48461 Diphosphate  (cytosol)